One subsystem of AGORA2 Escherichia coli KTE74, a genome-scale metabolic model of Escherichia coli KTE74, version 2.01: 33 reactions and 41 genes.

1. 3-hydroxycinnamate hydroxylase, EC 1.14.13.-
   3-hydroxycinnamic acid + proton + Nicotinamide adenine dinucleotide - reduced + O2 → 2,3-dihydroxicinnamic acid + Water + Nicotinamide adenine dinucleotide  (cytosol)
   Genes: A1UK_RS21225
   MetaNetX MNXR156

2. 2,3-dihydroxycinnamate 1,2-dioxygenase, EC 1.13.11.16
   2,3-dihydroxicinnamic acid + O2 → proton + 2-hydroxy-6-ketononatrienedioate  (cytosol)
   Genes: A1UK_RS21220
   MetaNetX MNXR1547

3. 2-hydroxy-6-ketononotrienedioate hydrolase, EC 3.7.1.14
   Water + 2-hydroxy-6-ketononatrienedioate → Fumarate + proton + 2-Oxopent-4-enoate  (cytosol)
   Genes: A1UK_RS21215
   MetaNetX MNXR79300

4. 2-oxopent-4-enoate hydratase, EC 4.2.1.80
   Water + 2-Oxopent-4-enoate → 4-Hydroxy-2-oxopentanoate  (cytosol)
   Genes: WP_000160731.1 or A1UK_RS21210
   MetaNetX MNXR69594

5. 4-hydroxy-2-oxopentanoate aldolase, EC 4.1.3.39
   4-Hydroxy-2-oxopentanoate → Acetaldehyde + Pyruvate  (cytosol)
   Genes: (WP_001013507.1 or A1UK_RS21200) or (WP_001013507.1 or A1UK_RS21200)
   MetaNetX MNXR2997

6. 3-(3-hydroxy-phenyl)propionate hydroxylase, EC 1.14.13.-
   3-(3-hydroxy-phenyl)propionate + proton + Nicotinamide adenine dinucleotide - reduced + O2 → 3-(2,3-Dihydroxyphenyl)propanoate + Water + Nicotinamide adenine dinucleotide  (cytosol)
   Genes: A1UK_RS21225
   MetaNetX MNXR162

7. 2,3-dihydroxypheylpropionate 1,2-dioxygenase, EC 1.13.11.16
   3-(2,3-Dihydroxyphenyl)propanoate + O2 → proton + 2-Hydroxy-6-oxonona-2,4-diene-1,9-dioate  (cytosol)
   Genes: A1UK_RS21220
   MetaNetX MNXR75896

8. 2-hydroxy-6-ketonona-2,4-dienedioic acid hydrolase, EC 3.7.1.-
   Water + 2-Hydroxy-6-oxonona-2,4-diene-1,9-dioate → proton + 2-Oxopent-4-enoate + Succinate  (cytosol)
   Genes: A1UK_RS21215
   MetaNetX MNXR71753

9. Cinnamate dioxygenase, EC 1.14.12.19, 1.14.12.-
   trans-Cinnamate + proton + Nicotinamide adenine dinucleotide - reduced + O2 → cis-3-(3-carboxyethenyl)-3,5-cyclohexadiene-1,2-diol + Nicotinamide adenine dinucleotide  (cytosol)
   Genes: A1UK_RS09900 or A1UK_RS09895
   MetaNetX MNXR1169

10. 2,3-dihydroxycinnamate dehydrogenase, EC 1.3.1.87
   cis-3-(3-carboxyethenyl)-3,5-cyclohexadiene-1,2-diol + Nicotinamide adenine dinucleotide → 2,3-dihydroxicinnamic acid + proton + Nicotinamide adenine dinucleotide - reduced  (cytosol)
   Genes: A1UK_RS09885
   MetaNetX MNXR1546

11. 3-deoxy-D-arabino-heptulosonate 7-phosphate synthetase, EC 4.1.2.15
   D-Erythrose 4-phosphate + Water + Phosphoenolpyruvate → 2-Dehydro-3-deoxy-D-arabino-heptonate 7-phosphate + hydrogenphosphate  (cytosol)
   Genes: (A1UK_RS08780 or A1UK_RS14065 or A1UK_RS19140) and unknown genes
   MetaNetX MNXR1486

12. 3-dehydroquinate synthase, EC 4.2.3.4
   2-Dehydro-3-deoxy-D-arabino-heptonate 7-phosphate → 3-Dehydroquinate + hydrogenphosphate  (cytosol)
   Genes: WP_000439850.1 or A1UK_RS05420
   MetaNetX MNXR1594

13. 3-dehydroquinate dehydratase, irreversible, EC 4.2.1.10
   3-Dehydroquinate → 3-Dehydroshikimate + Water  (cytosol)
   Genes: A1UK_RS14145
   MetaNetX MNXR55233

14. shikimate dehydrogenase, EC 1.1.1.25
   3-Dehydroshikimate + proton + Nicotinamide adenine dinucleotide phosphate - reduced ⇌ Nicotinamide adenine dinucleotide phosphate + Shikimate  (cytosol)
   Genes: A1UK_RS05865 or A1UK_RS14150 or (WP_000610344.1 or WP_000038461.1) or A1UK_RS01955 or WP_000451225.1 or WP_000383469.1
   MetaNetX MNXR55917

15. shikimate:NAD+ 3-oxidoreductase
   Nicotinamide adenine dinucleotide + Shikimate ⇌ 3-Dehydroshikimate + proton + Nicotinamide adenine dinucleotide - reduced  (cytosol)
   Genes: WP_000383469.1

16. shikimate kinase, EC 2.7.1.71
   ATP + Shikimate → ADP + proton + Shikimate 5-phosphate  (cytosol)
   Genes: 1182681.3.3905_1.peg or 1182681.3.542_3.peg
   MetaNetX MNXR4842

17. 3-phosphoshikimate 1-carboxyvinyltransferase, EC 2.5.1.19
   Phosphoenolpyruvate + Shikimate 5-phosphate ⇌ 5-O-(1-Carboxyvinyl)-3-phosphoshikimate + hydrogenphosphate  (cytosol)
   Genes: 1182681.3.2461.peg
   MetaNetX MNXR4464

18. chorismate synthase, EC 4.2.3.5
   5-O-(1-Carboxyvinyl)-3-phosphoshikimate → chorismate + hydrogenphosphate  (cytosol)
   Genes: 1182681.3.2711_9.peg
   MetaNetX MNXR1160

19. chorismate mutase, EC 5.4.99.5
   chorismate → Prephenate  (cytosol)
   Genes: 1182681.3.3155_10_23.peg or 1182681.3.3156_10_13.peg
   MetaNetX MNXR1159

20. L-arogenate aminotransferase
   L-Arogenate + 2-Oxoglutarate ⇌ L-glutamate + Prephenate  (cytosol)
   Genes: A1UK_RS06895 or WP_032142886.1

21. Phenylalanine Transaminase, EC 2.6.1.1, 2.6.1.42, 2.6.1.5, 2.6.1.57, 2.6.1.58, 2.6.1.9
   2-Oxoglutarate + L-phenylalanine ⇌ L-glutamate + keto-phenylpyruvate  (cytosol)
   Genes: 1182681.3.1210_21.peg or 1182681.3.1731_21.peg or 1182681.3.2364_20.peg or 1182681.3.3089_21.peg or 1182681.3.4672_16.peg
   Rhea 25155; KEGG R00694; MetaNetX MNXR102631

22. Phenylpyruvate:Oxygen Oxidoreductase (Hydroxylating, Decarboxylating), EC 1.13.11.27
   O2 + keto-phenylpyruvate → 2-Hydroxyphenylacetate + Carbon dioxide  (cytosol)
   Genes: A1UK_RS00710 or A1UK_RS00710
   Rhea 31110; KEGG R01372; MetaNetX MNXR103126

23. L-arogenate:2-oxoglutarate aminotransferase, EC 2.6.1.57
   L-Arogenate + Oxaloacetate ⇌ L-aspartate + Prephenate  (cytosol)
   Genes: 1182681.3.1210_21.peg or 1182681.3.1731_21.peg or 1182681.3.2364_20.peg or 1182681.3.3089_21.peg or 1182681.3.4672_16.peg
   MetaNetX MNXR8691

24. prephenate dehydratase, EC 4.2.1.51
   proton + Prephenate → Carbon dioxide + Water + keto-phenylpyruvate  (cytosol)
   Genes: 1182681.3.3156_10_13.peg
   MetaNetX MNXR4404

25. L-quinate:NADP+ 3-oxidoreductase
   Nicotinamide adenine dinucleotide phosphate + Quinate ⇌ 3-Dehydroquinate + proton + Nicotinamide adenine dinucleotide phosphate - reduced  (cytosol)
   Genes: WP_000383469.1

26. Quinate:NAD+ 5-oxidoreductase
   Nicotinamide adenine dinucleotide + Quinate ⇌ 3-Dehydroquinate + proton + Nicotinamide adenine dinucleotide - reduced  (cytosol)
   Genes: WP_000383469.1

27. Melilotate 3-monooxygenase, EC 1.14.13.4
   proton + Melilotate + Nicotinamide adenine dinucleotide - reduced + O2 → 3-(2,3-Dihydroxyphenyl)propanoate + Water + Nicotinamide adenine dinucleotide  (cytosol)
   Genes: A1UK_RS21225
   MetaNetX MNXR7422

28. Phenylacetate Coenzyme A Ligase, EC 6.2.1.30
   ATP + Coenzyme A + phenylacetate → AMP + phenylacetyl-CoA(4-) + Diphosphate  (cytosol)
   Rhea 20959; KEGG R02539; MetaNetX MNXR102315

29. predicted multicomponent oxygenase/reductase subunit for phenylacetic acid degradation, EC 1.14.13.149
   Water + O2 + phenylacetyl-CoA(4-) → cis-dihydrodiol derivative of phenylacetyl-CoA  (cytosol)

30. Beta-ketoadipyl-CoA thiolase, EC 2.3.1.16
   Coenzyme A + cis-dihydrodiol derivative of phenylacetyl-CoA + Water → Acetyl-CoA + 3-hydroxyadipyl-CoA  (cytosol)

31. L-Phenylalanine Carboxy-Lyase, EC 4.1.1.28, 4.1.1.53
   proton + L-phenylalanine → Carbon dioxide + 2-phenylethanamine  (cytosol)
   Genes: WP_001005579.1 or A1UK_RS02275
   Rhea 19720; KEGG R00699; MetaNetX MNXR102650

32. Phenylpropanoate Dioxygenase, EC 1.14.12.19
   proton + Nicotinamide adenine dinucleotide - reduced + O2 + Phenylpropanoate → cis-3-(3-carboxyethyl)-3,5-cyclohexadiene-1,2-diol + Nicotinamide adenine dinucleotide  (cytosol)
   Genes: A1UK_RS09900 or A1UK_RS09895 or (A1UK_RS09880 and A1UK_RS09890)
   MetaNetX MNXR4410

33. 2,3-dihydroxyphenylpropionate dehydrogenase, EC 1.3.1.87
   cis-3-(3-carboxyethyl)-3,5-cyclohexadiene-1,2-diol + Nicotinamide adenine dinucleotide → 3-(2,3-Dihydroxyphenyl)propanoate + proton + Nicotinamide adenine dinucleotide - reduced  (cytosol)
   Genes: A1UK_RS09885
   MetaNetX MNXR1582

Subsystem: Phenylalanine metabolism